Bacillus subtilis (jmcamza/biotech-strains-gems): Carbohydrates and related molecules
Organism: Bacillus subtilis
20 reactions and 24 genes.
The model file names no subsystems; reactions are grouped by the subsystem or pathway that their identifiers have in BiGG, VMH, KEGG or MetaCyc, so a group may be only a fragment of its pathway.

reaction | equation | compartment | EC | gene rule | PMID
ALDD3: Aldehyde dehydrogenase  propanal  NAD | H2O + NAD+ + Propanal => 2 H+ + NADH + Propionate (n-C3:0) | cytosol | - | WP_013351336.1 or WP_013352526.1 or WP_014471263.1 | -
ALDD31_1: Aldehyde dehydrogenase  aminoacetaldehyde  NAD | H2O + NAD+ + Aminoacetaldehyde => Glycine + H+ + NADH | cytosol | - | WP_013351336.1 or WP_013352526.1 or WP_014471263.1 | -
ALDD6: Aldehyde dehydrogenase  hexanal  NAD | H2O + NAD+ + Hexanal => 2 H+ + Hexanoate (n-C6:0) + NADH | cytosol | 1.2.1.3, 1.2.1.36, 1.2.1.48 | WP_013351336.1 or WP_013352526.1 or WP_014471263.1 | -
ARABRr: Arabinose reductase | L-Arabinose + H+ + NADPH <=> NADP+ + L Arabinitol | cytosol | 1.1.1.2, 1.1.1.21 | WP_013353149.1 or WP_045513553.1 | -
BG_CELLB: Beta glucosidase  cellobiose | H2O + Cellobiose => 2 D-Glucose | extracellular space | 3.2.1.21, 3.2.1.74 | WP_014471239.1 | -
BG_MADG: Beta glucosidase  methyl alpha D glucoside | H2O + Alpha Methyl D glucoside => D-Glucose + Methanol | extracellular space | 3.2.1.21 | WP_014471239.1 | -
BG_MBDG: Beta glucosidase | H2O + Beta Methylglucoside => D-Glucose + Methanol | extracellular space | 3.2.1.21 | WP_014471239.1 | -
FORAMD | H2O + Formamide => Formate + Ammonium | cytosol | 3.5.1.49 | - | -
GALCTD_1: Galactarate dehydratase | D Galactarate => H2O + 5 Dehydro 4 deoxy D glucarate | cytosol | 4.2.1.42 | WP_013352452.1 | -
GLCRAL_1: 5 dehydro 4 deoxyglucarate aldolase | 5 Dehydro 4 deoxy D glucarate => Pyruvate + 2 Hydroxy 3 oxopropanoate | cytosol | 4.1.2.20 | - | -
HOXPRx: 2 hydroxy 3 oxopropionate reductase  NAD | (R)-Glycerate + NAD+ <=> H+ + NADH + 2 Hydroxy 3 oxopropanoate | cytosol | 1.1.1, 1.1.1.60 | WP_013352060.1 | -
GLXCBL: Glyoxalate carboligase | 2 Glyoxylate + H+ => CO2 + 2 Hydroxy 3 oxopropanoate | cytosol | 4.1.1.47 | WP_014469762.1 | -
GNKr: Gluconokinase | ATP + D Gluconate => 6-Phospho-D-gluconate + ADP + H+ | cytosol | 2.7.1.12 | WP_013353671.1 | -
INSCR: Inositol catabolic reactions  lumped | ATP + 2-Inosose => ADP + Dihydroxyacetone phosphate + 2 H+ + Malonate semialdehyde | cytosol | - | WP_013354153.1 and WP_013354158.1 and WP_013354161.1 and WP_014471253.1 and WP_014471254.1 | -
LAAF: Alpha N arabinofuranosidase | 3 H2O + Alpha L Arabinan => 3 L-Arabinose | extracellular space | - | WP_014470795.1 or WP_014470807.1 | -
MCA: Methyl cis aconitase | 2-Methylcitrate <=> Methylisocitrate | cytosol | - | WP_014470643.1 | -
MLTG6: Maltodextrin glucosidase  dextrin | 2 H2O + Dextrin => 2 D-Glucose | cytosol | - | WP_013350921.1 | -
S6PG: Salicin 6 phosphate glucohydrolase | H2O + Salicin 6-phosphate => D-Glucose 6-phosphate + 2 Hydroxymethyl phenol | cytosol | 3.2.1.86 | WP_013352555.1 | -
SUCD5_BS: Succinate dehydrogenase | FADH2 [cytosol] + 2 H+ [extracellular space] + Menaquinone 7 [cytosol] => FAD [cytosol] + 2 H+ [cytosol] + Menaquinol 7 [cytosol] | several | - | WP_003152571.1 and WP_013353099.1 and WP_013353100.1 | -
TARTDC: Tartrate decarboxylase | H+ + L-tartrate => CO2 + (R)-Glycerate | cytosol | 4.1.1.73 | WP_013351157.1 | -

Genes: WP_013351336.1, WP_013352526.1, WP_014471263.1, WP_013353149.1, WP_045513553.1, WP_014471239.1, WP_013352452.1, WP_014469762.1, WP_013353671.1, WP_013352060.1, WP_013354153.1, WP_013354158.1, WP_013354161.1, WP_014471253.1, WP_014471254.1, WP_014470795.1, WP_014470807.1, WP_014470643.1, WP_013350921.1, WP_013352555.1, WP_003152571.1, WP_013353099.1, WP_013353100.1, WP_013351157.1